AGORA2 Salmonella enterica subsp enterica serovar Enteritidis str 561362 1 1: Glycine, serine, alanine, and threonine metabolism
Organism: Salmonella enterica subsp enterica serovar Enteritidis str 561362 1 1
18 reactions and 24 genes.

1. aspartate kinase, irreversible (ASPKi)
   L-aspartate + ATP => 4-Phospho-L-aspartate + ADP  (cytosol)
   Genes: 984217.3.33.peg or 984217.3.3435.peg or 984217.3.633.peg

2. aspartate-semialdehyde dehydrogenase (ASAD), EC 1.2.1.11
   L-Aspartate 4-semialdehyde + Nicotinamide adenine dinucleotide phosphate + hydrogenphosphate <=> 4-Phospho-L-aspartate + proton + Nicotinamide adenine dinucleotide phosphate - reduced  (cytosol)
   Genes: 984217.3.3163_2.peg

3. Choline sulfate sulfohydrolase (CHOLSH), EC 3.1.6.6
   Choline sulfate + Water => Choline + proton + sulfate  (cytosol)
   Genes: SEEE6211_RS26430

4. homoserine dehydrogenase (NADH) (HSDx), EC 1.1.1.3
   L-homoserine + Nicotinamide adenine dinucleotide <=> L-Aspartate 4-semialdehyde + proton + Nicotinamide adenine dinucleotide - reduced  (cytosol)
   Genes: 984217.3.33_1.peg or 984217.3.3435_1.peg

5. homoserine dehydrogenase (NADPH) (HSDy), EC 1.1.1.3
   L-homoserine + Nicotinamide adenine dinucleotide phosphate <=> L-Aspartate 4-semialdehyde + proton + Nicotinamide adenine dinucleotide phosphate - reduced  (cytosol)
   Genes: 984217.3.33.peg or 984217.3.3435.peg

6. homoserine kinase (HSK), EC 2.7.1.39
   ATP + L-homoserine => ADP + proton + O-phosphonato-L-homoserine(2-)  (cytosol)
   Genes: 984217.3.3436_6.peg

7. Threonine Synthase (THRS), EC 4.2.3.1
   Water + O-phosphonato-L-homoserine(2-) => hydrogenphosphate + L-threonine  (cytosol)
   Genes: 984217.3.3437.peg

8. Threonine aldolase (THRAi)
   L-threonine => Acetaldehyde + Glycine  (cytosol)
   Genes: 984217.3.4053.peg

9. glycine-cleavage complex (GCCa), EC 1.4.4.2
   Glycine + proton + Lipoylprotein => S-Aminomethyldihydrolipoylprotein + Carbon dioxide  (cytosol)
   Genes: SEEE6211_RS35970

10. glycine cleavage complex (GCCb), EC 2.1.2.10
   S-Aminomethyldihydrolipoylprotein + 5,6,7,8-Tetrahydrofolate => Dihydrolipolprotein + 5,10-Methylenetetrahydrofolate + Ammonium  (cytosol)
   Genes: SEEE6211_RS35980 and SEEE6211_RS35975

11. glycine-cleavage complex (GCCc), EC 1.8.1.4
   Dihydrolipolprotein + Nicotinamide adenine dinucleotide => proton + Lipoylprotein + Nicotinamide adenine dinucleotide - reduced  (cytosol)
   Genes: (SEEE6211_RS35975 and SEEE6211_RS35970) or (unknown gene and SEEE6211_RS35975 and unknown gene)

12. Glycine Hydroxymethyltransferase, Reversible (GHMT2r), EC 2.1.2.1
   L-serine + 5,6,7,8-Tetrahydrofolate <=> Glycine + Water + 5,10-Methylenetetrahydrofolate  (cytosol)
   Genes: 984217.3.1668.peg or 984217.3.28.peg

13. glycine C-acetyltransferase irreversible (GLYATi)
   Acetyl-CoA + Glycine => L-2-amino-3-oxobutanoic acid + Coenzyme A  (cytosol)
   Genes: 984217.3.2972_4.peg

14. L-threonine dehydrogenase (THRD), EC 1.1.1.103
   Nicotinamide adenine dinucleotide + L-threonine => L-2-amino-3-oxobutanoic acid + proton + Nicotinamide adenine dinucleotide - reduced  (cytosol)
   Genes: 984217.3.2973.peg

15. L-Threonine Deaminase (THRD_L), EC 4.3.1.19
   L-threonine => 2-Oxobutanoate + Ammonium  (cytosol)
   Genes: 984217.3.2682_2.peg or 984217.3.2795_3.peg

16. Phosphoserine Transaminase (PSERT), EC 2.6.1.52
   3-phosphonatooxypyruvate(3-) + L-glutamate => 2-Oxoglutarate + O-Phospho-L-serine  (cytosol)
   Genes: 984217.3.1860_2.peg

17. Phosphoserine Phosphatase (L-Serine) (PSP_L), EC 3.1.3.3
   Water + O-Phospho-L-serine => hydrogenphosphate + L-serine  (cytosol)
   Genes: 984217.3.1337_4.peg or 984217.3.3410_4.peg or 984217.3.3411_4.peg

18. d_Serine deaminase (SERD_D), EC 4.3.1.18
   D-serine => Ammonium + Pyruvate  (cytosol)
   Genes: SEEE6211_RS37930

Genes: 984217.3.3163_2.peg, 984217.3.33.peg, 984217.3.3435.peg, 984217.3.633.peg, SEEE6211_RS26430, SEEE6211_RS35970, SEEE6211_RS35980, SEEE6211_RS35975, 984217.3.1668.peg, 984217.3.28.peg, 984217.3.2972_4.peg, 984217.3.33_1.peg, 984217.3.3435_1.peg, 984217.3.3436_6.peg, 984217.3.1860_2.peg, 984217.3.1337_4.peg, 984217.3.3410_4.peg, 984217.3.3411_4.peg, SEEE6211_RS37930, 984217.3.4053.peg, 984217.3.2973.peg, 984217.3.2682_2.peg, 984217.3.2795_3.peg, 984217.3.3437.peg